Pathway: Nitrogen cycle - Candidatus Jettenia sp.
KEGG pathway jet01310
Organism: Candidatus Jettenia sp. (Prokaryotes > Bacteria > Planctomycetota > Jettenia)
Genes are placed on KEGG's reference pathway by orthology. The organism may not use every step.
Only part of this genome's gene assignments is listed here.
Class: Pathway map

## Anammox, nitrite + ammonia => nitrogen (module M00973, complete in this genome)
1) Nitrite => Nitric oxide. Nitric oxide + H2O + Ferricytochrome c <=> Nitrite + Ferrocytochrome c + H+ (R00783, EC 1.7.2.1). Catalysed by nitrite reductase (NO-forming): L3J17_04925. Alternatively: Nitric oxide + H2O + Oxidized azurin <=> Nitrite + Reduced azurin + H+ (R00785, EC 1.7.2.1). Catalysed by nitrite reductase (NO-forming): L3J17_04925.
2) Nitric oxide + Ammonia => Hydrazine. Nitric oxide + Ammonia + 3 Ferrocytochrome c <=> Hydrazine + H2O + 3 Ferricytochrome c (R09799, EC 1.7.2.7). Catalysed by hydrazine synthase subunit: L3J17_02480, L3J17_08110; hydrazine synthase subunit: L3J17_02475, L3J17_08105, L3J17_09005; hydrazine synthase subunit: L3J17_02470.
3) Hydrazine => Nitrogen. Hydrazine + 4 Ferricytochrome c <=> Nitrogen + 4 Ferrocytochrome c (R07174, EC 1.7.2.8). Catalysed by hydrazine dehydrogenase: L3J17_08080, L3J17_11210.

## Dissimilatory nitrate reduction, nitrate => ammonia (module M00530, partly present)
1) Nitrate => Nitrite. Nitrite + Acceptor + H2O <=> Nitrate + Reduced acceptor (R00798, EC 1.7.99.-). Catalysed by nitrate reductase / nitrite oxidoreductase, alpha subunit: L3J17_03180, L3J17_09270; nitrate reductase / nitrite oxidoreductase, beta subunit: L3J17_09285. Alternatively: Nitrate + Hydroquinone <=> Nitrite + Quinone + H2O (R09497, EC 1.7.5.1). Catalysed by nitrate reductase / nitrite oxidoreductase, alpha subunit: L3J17_03180, L3J17_09270; nitrate reductase / nitrite oxidoreductase, beta subunit: L3J17_09285.
2) Nitrite => Ammonia. Ammonia + 2 H2O + 6 Ferricytochrome c <=> Nitrite + 6 Ferrocytochrome c + 6 H+ (R05712, EC 1.7.2.2). Catalysed by nitrite reductase (cytochrome c-552): L3J17_08345; cytochrome c nitrite reductase small subunit: nrfH (L3J17_08340).

## Further reactions
* Hydroxylamine => Nitrite. Hydroxylamine + H2O + 4 Ferricytochrome c <=> Nitrite + 4 Ferrocytochrome c + 5 H+ (R10164, EC 1.7.2.6). Catalysed by hydroxylamine dehydrogenase: L3J17_01580, L3J17_03290, L3J17_04875, L3J17_06450.
* Nitrate => Nitrite. Nitrite + H2O + 2 Oxidized ferredoxin <=> Nitrate + 2 Reduced ferredoxin (R00791, EC 1.7.7.2). Catalysed by ferredoxin-nitrate reductase: L3J17_01365.

## Modules complete in this genome
* Anammox, nitrite + ammonia => nitrogen (M00973)
